Path2Models BMID000000140376: Cysteine and methionine metabolism
Organism: Rickettsia rickettsii str. Arizona
8 reactions and 6 genes.
The model assigns no subsystems; reactions are grouped by the KEGG pathway of their KEGG reaction, so a group may be only a fragment of its pathway. Arrows are two-way because the pipeline did not curate directions.

- ATP + L-aspartate(1-) ⇌ 4-phosphonato-L-aspartic acid(2-) + ADP in the intracellular. ATP:L-aspartate 4-phosphotransferase (EC 2.7.2.4), encoded by RPO_06455.
- H(+) + 4-phosphonato-L-aspartic acid(2-) + NADPH ⇌ L-aspartate 4-semialdehyde + NADP(+) + phosphate in the intracellular. L-Aspartate-4-semialdehyde:NADP+ oxidoreductase (phosphorylating) (EC 1.2.1.11), encoded by RPO_02420.
- H2O + ATP + L-methionine zwitterion ⇌ diphosphate(3-) + S-adenosyl-L-methionine + phosphate in the intracellular. ATP:L-methionine S-adenosyltransferase (EC 2.5.1.6), encoded by RPO_06655 or RPO_06665.
- H(+) + a DNA 5-methylcytosine + S-adenosyl-L-homocysteine ⇌ DNA-Cytosines + S-adenosyl-L-methionine in the intracellular. S-Adenosyl-L-methionine:DNA (cytosine-5-)-methyltransferase (EC 2.1.1.37), encoded by RPO_00415.
- 2-oxoglutarate + L-cysteate(1-) ⇌ 3-sulfonatopyruvate(2-) + L-glutamate in the intracellular. L-cysteate:2-oxoglutarate aminotransferase (EC 2.6.1.1), encoded by RPO_00695.
- 2-oxoglutarate + 3-sulfino-L-alanine ⇌ 3-sulfinyl-pyruvate + L-glutamate in the intracellular. 3-sulfino-L-alanine:2-oxoglutarate aminotransferase (EC 2.6.1.-, 2.6.1.1), encoded by RPO_00695.
- 2-oxoglutarate + L-cysteine zwitterion ⇌ 3-mercaptopyruvate + L-glutamate in the intracellular. L-Cysteine:2-oxoglutarate aminotransferase (EC 2.6.1.1, 2.6.1.3), encoded by RPO_00695.
- 2-oxoglutarate + L-cysteine zwitterion ⇌ 3-mercaptopyruvate + glutamate(1-) in the intracellular. L-cysteine:2-oxoglutarate aminotransferase (EC 2.6.1.1), encoded by RPO_00695.

Genes: RPO_06455, RPO_02420, RPO_06655, RPO_06665, RPO_00415, RPO_00695